# Metabolic pathways - Halobaculum sp. CBA1158 (part 2 of 5)
KEGG pathway hacb01100
Organism: Halobaculum sp. CBA1158 (Prokaryotes > Archaea > Methanobacteriota > Halobaculum)
Genes are placed on KEGG's reference pathway by orthology. The organism may not use every step.

## Glycine cleavage system (module M00621, complete in this genome)
4) From the substrate of step 2: Glycine + Tetrahydrofolate <=> Ammonia + 5,10-Methylenetetrahydrofolate. Glycine + Tetrahydrofolate + NAD+ <=> 5,10-Methylenetetrahydrofolate + Ammonia + CO2 + NADH + H+ (R01221, EC 1.4.1.27). Catalysed by glycine cleavage system P protein (glycine dehydrogenase) subunit 1: gcvPA; glycine cleavage system P protein (glycine dehydrogenase) subunit 2: gcvPB; dihydrolipoyl dehydrogenase: lpdA; glycine cleavage system T protein (aminomethyltransferase): gcvT, Hbl1158_04600; glycine cleavage system H protein: gcvH (Hbl1158_04150).

## Leucine biosynthesis, 2-oxoisovalerate => 2-oxoisocaproate (module M00432, complete in this genome)
1) 3-Methyl-2-oxobutanoic acid + Acetyl-CoA <=> alpha-Isopropylmalate. alpha-Isopropylmalate + CoA <=> Acetyl-CoA + 3-Methyl-2-oxobutanoic acid + H2O (R01213, EC 2.3.3.13). Catalysed by 2-isopropylmalate synthase: Hbl1158_06935.
2) alpha-Isopropylmalate => (2R,3S)-3-Isopropylmalate. alpha-Isopropylmalate <=> 2-Isopropylmaleate + H2O (R03968, EC 4.2.1.33). Catalysed by 3-isopropylmalate/(R)-2-methylmalate dehydratase large subunit: leuC (Hbl1158_06955); 3-isopropylmalate/(R)-2-methylmalate dehydratase small subunit: Hbl1158_06960. Then: (2R,3S)-3-Isopropylmalate <=> 2-Isopropylmaleate + H2O (R04001, EC 4.2.1.33). Catalysed by 3-isopropylmalate/(R)-2-methylmalate dehydratase large subunit: leuC; 3-isopropylmalate/(R)-2-methylmalate dehydratase small subunit: Hbl1158_06960.
3) (2R,3S)-3-Isopropylmalate <=> 4-Methyl-2-oxopentanoate. (2R,3S)-3-Isopropylmalate + NAD+ <=> (2S)-2-Isopropyl-3-oxosuccinate + NADH + H+ (R04426, EC 1.1.1.85). Catalysed by 3-isopropylmalate dehydrogenase: Hbl1158_06965. Then: 4-Methyl-2-oxopentanoate + CO2 <=> (2S)-2-Isopropyl-3-oxosuccinate (R01652). Non-enzymatic.

## Heme biosynthesis, archaea, siroheme => heme (module M00847, complete in this genome)
1) Siroheme <=> 12,18-Didecarboxysiroheme. Siroheme <=> 12,18-Didecarboxysiroheme + 2 CO2 (R12000, EC 4.1.1.111). Catalysed by siroheme decarboxylase: Hbl1158_12745, Hbl1158_13450.
2) 12,18-Didecarboxysiroheme <=> Fe-coproporphyrin III (R12001). Catalysed by Fe-coproporphyrin III synthase: Hbl1158_16045.
3) Fe-coproporphyrin III <=> Heme. Fe-coproporphyrin III + 2 S-Adenosyl-L-methionine <=> Heme + 2 CO2 + 2 5'-Deoxyadenosine + 2 L-Methionine (R12002, EC 1.3.98.6). Catalysed by AdoMet-dependent heme synthase: Hbl1158_16030. Alternatively: Fe-coproporphyrin III + 2 Hydrogen peroxide <=> Heme + 2 CO2 + 4 H2O (R11522, EC 1.3.98.5). Catalysed by hydrogen peroxide-dependent heme synthase: Hbl1158_14060.

## UDP-GlcNAc biosynthesis, prokaryotes, Fru-6P => UDP-GlcNAc (module M00909, complete in this genome)
1) D-Fructose 6-phosphate <=> D-Glucosamine 6-phosphate. L-Glutamine + D-Fructose 6-phosphate <=> L-Glutamate + D-Glucosamine 6-phosphate (R00768, EC 2.6.1.16). Catalysed by glutamine---fructose-6-phosphate transaminase (isomerizing): glmS (Hbl1158_15555).
2) D-Glucosamine 6-phosphate <=> alpha-D-Glucosamine 1-phosphate. alpha-D-Glucosamine 1-phosphate <=> D-Glucosamine 6-phosphate (R02060, EC 5.4.2.10). Catalysed by phosphoglucosamine mutase: glmM (Hbl1158_15535).
3) alpha-D-Glucosamine 1-phosphate <=> N-Acetyl-alpha-D-glucosamine 1-phosphate. Acetyl-CoA + alpha-D-Glucosamine 1-phosphate <=> CoA + N-Acetyl-alpha-D-glucosamine 1-phosphate (R05332, EC 2.3.1.157). Catalysed by UDP-N-acetylglucosamine diphosphorylase / glucose-1-phosphate thymidylyltransferase / UDP-N-acetylgalactosamine diphosphorylase / glucosamine-1-phosphate N-acetyltransferase / galactosamine-1-phosphate N-acetyltransferase: Hbl1158_15540, Hbl1158_15550.
4) N-Acetyl-alpha-D-glucosamine 1-phosphate <=> UDP-N-acetyl-alpha-D-glucosamine. UTP + N-Acetyl-alpha-D-glucosamine 1-phosphate <=> Diphosphate + UDP-N-acetyl-alpha-D-glucosamine (R00416, EC 2.7.7.23). Catalysed by UDP-N-acetylglucosamine diphosphorylase / glucose-1-phosphate thymidylyltransferase / UDP-N-acetylgalactosamine diphosphorylase / glucosamine-1-phosphate N-acetyltransferase / galactosamine-1-phosphate N-acetyltransferase: Hbl1158_15540, Hbl1158_15550.

## C10-C20 isoprenoid biosynthesis, bacteria (module M00364, complete in this genome)
1) Dimethylallyl diphosphate + Isopentenyl diphosphate <=> Geranyl diphosphate. Dimethylallyl diphosphate + Isopentenyl diphosphate <=> Diphosphate + Geranyl diphosphate (R01658, EC 2.5.1.1). Catalysed by geranylgeranyl diphosphate synthase, type I: Hbl1158_05015, Hbl1158_08845.
2) Geranyl diphosphate + Isopentenyl diphosphate <=> trans,trans-Farnesyl diphosphate. Geranyl diphosphate + Isopentenyl diphosphate <=> Diphosphate + trans,trans-Farnesyl diphosphate (R02003, EC 2.5.1.10). Catalysed by geranylgeranyl diphosphate synthase, type I: Hbl1158_05015, Hbl1158_08845.
3) trans,trans-Farnesyl diphosphate + Isopentenyl diphosphate <=> Geranylgeranyl diphosphate. trans,trans-Farnesyl diphosphate + Isopentenyl diphosphate <=> Diphosphate + Geranylgeranyl diphosphate (R02061, EC 2.5.1.29). Catalysed by geranylgeranyl diphosphate synthase, type I: Hbl1158_05015, Hbl1158_08845.

## Propanoyl-CoA metabolism, propanoyl-CoA => succinyl-CoA (module M00741, complete in this genome)
1) Propanoyl-CoA <=> (S)-Methylmalonyl-CoA. ATP + Propanoyl-CoA + HCO3- <=> ADP + Orthophosphate + (S)-Methylmalonyl-CoA (R01859, EC 6.4.1.3). Catalysed by acetyl-CoA/propionyl-CoA/long-chain acyl-CoA carboxylase, biotin carboxylase, biotin carboxyl carrier protein: Hbl1158_08335; acetyl-CoA/propionyl-CoA carboxylase carboxyl transferase subunit: Hbl1158_08350; acetyl-CoA/propionyl-CoA carboxylase, PccX subunit: Hbl1158_08345.
2) (S)-Methylmalonyl-CoA <=> (R)-Methylmalonyl-CoA. (R)-Methylmalonyl-CoA <=> (S)-Methylmalonyl-CoA (R02765, EC 5.1.99.1). Catalysed by methylmalonyl-CoA/ethylmalonyl-CoA epimerase: mce (Hbl1158_11410).
3) (R)-Methylmalonyl-CoA <=> Succinyl-CoA (R00833, EC 5.4.99.2). Catalysed by methylmalonyl-CoA mutase, N-terminal domain: Hbl1158_02395, Hbl1158_11395; methylmalonyl-CoA mutase, C-terminal domain: Hbl1158_05215.

## Pyruvate oxidation, pyruvate => acetyl-CoA (module M00307, complete in this genome)
1) Pyruvate + Thiamin diphosphate => 2-(alpha-Hydroxyethyl)thiamine diphosphate. Pyruvate + Thiamin diphosphate <=> 2-(alpha-Hydroxyethyl)thiamine diphosphate + CO2 (R00014, EC 1.2.4.1, 2.2.1.6). Catalysed by pyruvate dehydrogenase E1 component subunit alpha: pdhA (Hbl1158_00090), Hbl1158_04865, Hbl1158_12860; pyruvate dehydrogenase E1 component subunit beta: Hbl1158_00095; acetolactate synthase I/II/III large subunit: ilvB; acetolactate synthase I/III small subunit: ilvN.
2) 2-(alpha-Hydroxyethyl)thiamine diphosphate + Enzyme N6-(lipoyl)lysine <=> [Dihydrolipoyllysine-residue acetyltransferase] S-acetyldihydrolipoyllysine + Thiamin diphosphate (R03270, EC 1.2.4.1). Catalysed by pyruvate dehydrogenase E1 component subunit alpha: pdhA, Hbl1158_04865, Hbl1158_12860; pyruvate dehydrogenase E1 component subunit beta: Hbl1158_00095.
3) [Dihydrolipoyllysine-residue acetyltransferase] S-acetyldihydrolipoyllysine => Acetyl-CoA + Enzyme N6-(dihydrolipoyl)lysine. Acetyl-CoA + Enzyme N6-(dihydrolipoyl)lysine <=> CoA + [Dihydrolipoyllysine-residue acetyltransferase] S-acetyldihydrolipoyllysine (R02569, EC 2.3.1.12). Catalysed by pyruvate dehydrogenase E2 component (dihydrolipoyllysine-residue acetyltransferase): Hbl1158_00100.
- Alternative to steps 1-3: Pyruvate <=> Acetyl-CoA. Pyruvate + CoA + NAD+ <=> Acetyl-CoA + CO2 + NADH + H+ (R00209, EC 1.2.1.104). Catalysed by pyruvate dehydrogenase E1 component subunit alpha: pdhA, Hbl1158_04865, Hbl1158_12860; pyruvate dehydrogenase E1 component subunit beta: Hbl1158_00095; dihydrolipoyl dehydrogenase: lpdA; pyruvate dehydrogenase E2 component (dihydrolipoyllysine-residue acetyltransferase): Hbl1158_00100. Alternatively: 2 Reduced ferredoxin + Acetyl-CoA + CO2 + 2 H+ <=> 2 Oxidized ferredoxin + Pyruvate + CoA (R01196, EC 1.2.7.1, 1.2.7.11). Catalysed by pyruvate ferredoxin oxidoreductase alpha subunit: Hbl1158_10840; pyruvate ferredoxin oxidoreductase beta subunit: Hbl1158_10845; 2-oxoglutarate/2-oxoacid ferredoxin oxidoreductase subunit alpha: Hbl1158_05030; 2-oxoglutarate/2-oxoacid ferredoxin oxidoreductase subunit beta: Hbl1158_05025.
4) Enzyme N6-(dihydrolipoyl)lysine <=> Enzyme N6-(lipoyl)lysine. Reaction R07618 (lpdA), as in step 6 of module M00009.

## Arginine biosynthesis, ornithine => arginine (module M00844, complete in this genome)
1) Carbamoyl phosphate + L-Ornithine <=> L-Citrulline. Carbamoyl phosphate + L-Ornithine <=> Orthophosphate + L-Citrulline (R01398, EC 2.1.3.3). Catalysed by ornithine carbamoyltransferase: argF (Hbl1158_01750).
2) L-Citrulline + L-Aspartate <=> N-(L-Arginino)succinate. ATP + L-Citrulline + L-Aspartate <=> AMP + Diphosphate + N-(L-Arginino)succinate (R01954, EC 6.3.4.5). Catalysed by argininosuccinate synthase: Hbl1158_01710.
3) N-(L-Arginino)succinate <=> L-Arginine + Fumarate. N-(L-Arginino)succinate <=> Fumarate + L-Arginine (R01086, EC 4.3.2.1). Catalysed by argininosuccinate lyase: argH (Hbl1158_01715).

## beta-Oxidation (module M00087, partly present)
1) Palmitoyl-CoA <=> trans-Hexadec-2-enoyl-CoA. Palmitoyl-CoA + FAD <=> trans-Hexadec-2-enoyl-CoA + FADH2 (R01279, EC 1.3.8.7). Catalysed by acyl-CoA dehydrogenase: Hbl1158_05380, Hbl1158_15605.
2) trans-Hexadec-2-enoyl-CoA <=> (S)-3-Hydroxyhexadecanoyl-CoA. Reaction R04738. No gene is listed for this step.
3) (S)-3-Hydroxyhexadecanoyl-CoA <=> 3-Oxopalmitoyl-CoA. Reaction R04737. No gene is listed for this step.
4) 3-Oxopalmitoyl-CoA <=> Tetradecanoyl-CoA + Acetyl-CoA. Tetradecanoyl-CoA + Acetyl-CoA <=> CoA + 3-Oxopalmitoyl-CoA (R03991, EC 2.3.1.16). Catalysed by acetyl-CoA acyltransferase: Hbl1158_14315.
5) Tetradecanoyl-CoA <=> trans-Tetradec-2-enoyl-CoA. Tetradecanoyl-CoA + FAD <=> trans-Tetradec-2-enoyl-CoA + FADH2 (R03990, EC 1.3.8.7). Catalysed by acyl-CoA dehydrogenase: Hbl1158_05380, Hbl1158_15605.
6) trans-Tetradec-2-enoyl-CoA <=> (S)-3-Hydroxytetradecanoyl-CoA. Reaction R04740. No gene is listed for this step.
7) (S)-3-Hydroxytetradecanoyl-CoA <=> 3-Oxotetradecanoyl-CoA. Reaction R04739. No gene is listed for this step.
8) 3-Oxotetradecanoyl-CoA <=> Lauroyl-CoA + Acetyl-CoA. Lauroyl-CoA + Acetyl-CoA <=> CoA + 3-Oxotetradecanoyl-CoA (R03858, EC 2.3.1.16). Catalysed by acetyl-CoA acyltransferase: Hbl1158_14315.
9) Lauroyl-CoA <=> 2-trans-Dodecenoyl-CoA. Lauroyl-CoA + FAD <=> 2-trans-Dodecenoyl-CoA + FADH2 (R03857, EC 1.3.8.7). Catalysed by acyl-CoA dehydrogenase: Hbl1158_05380, Hbl1158_15605.
10) 2-trans-Dodecenoyl-CoA <=> (S)-3-Hydroxydodecanoyl-CoA. Reaction R04170. No gene is listed for this step.
11) (S)-3-Hydroxydodecanoyl-CoA <=> 3-Oxododecanoyl-CoA. Reaction R04741. No gene is listed for this step.
12) 3-Oxododecanoyl-CoA <=> Decanoyl-CoA + Acetyl-CoA. Decanoyl-CoA + Acetyl-CoA <=> CoA + 3-Oxododecanoyl-CoA (R04742, EC 2.3.1.16). Catalysed by acetyl-CoA acyltransferase: Hbl1158_14315.
13) Decanoyl-CoA <=> trans-Dec-2-enoyl-CoA. Decanoyl-CoA + FAD <=> trans-Dec-2-enoyl-CoA + FADH2 (R04754, EC 1.3.8.7). Catalysed by acyl-CoA dehydrogenase: Hbl1158_05380, Hbl1158_15605.
14) trans-Dec-2-enoyl-CoA <=> (S)-Hydroxydecanoyl-CoA. Reaction R04744. No gene is listed for this step.
15) (S)-Hydroxydecanoyl-CoA <=> 3-Oxodecanoyl-CoA. Reaction R04743. No gene is listed for this step.
16) 3-Oxodecanoyl-CoA <=> Octanoyl-CoA + Acetyl-CoA. Octanoyl-CoA + Acetyl-CoA <=> CoA + 3-Oxodecanoyl-CoA (R03778, EC 2.3.1.16). Catalysed by acetyl-CoA acyltransferase: Hbl1158_14315.
17) Octanoyl-CoA <=> trans-Oct-2-enoyl-CoA. Octanoyl-CoA + FAD <=> trans-Oct-2-enoyl-CoA + FADH2 (R03777, EC 1.3.8.7). Catalysed by acyl-CoA dehydrogenase: Hbl1158_05380, Hbl1158_15605.
18) trans-Oct-2-enoyl-CoA <=> (S)-3-Hydroxyoctanoyl-CoA. Reaction R04746. No gene is listed for this step.
19) (S)-3-Hydroxyoctanoyl-CoA <=> 3-Oxooctanoyl-CoA. Reaction R04745. No gene is listed for this step.
20) 3-Oxooctanoyl-CoA <=> Hexanoyl-CoA + Acetyl-CoA. Hexanoyl-CoA + Acetyl-CoA <=> CoA + 3-Oxooctanoyl-CoA (R04747, EC 2.3.1.16). Catalysed by acetyl-CoA acyltransferase: Hbl1158_14315.
21) Hexanoyl-CoA <=> trans-Hex-2-enoyl-CoA. Hexanoyl-CoA + FAD <=> trans-Hex-2-enoyl-CoA + FADH2 (R04751, EC 1.3.8.7). Catalysed by acyl-CoA dehydrogenase: Hbl1158_05380, Hbl1158_15605.
22) trans-Hex-2-enoyl-CoA <=> (S)-Hydroxyhexanoyl-CoA. Reaction R04749. No gene is listed for this step.
23) (S)-Hydroxyhexanoyl-CoA <=> 3-Oxohexanoyl-CoA. Reaction R04748. No gene is listed for this step.
24) 3-Oxohexanoyl-CoA <=> Butanoyl-CoA + Acetyl-CoA. Acetyl-CoA + Butanoyl-CoA <=> CoA + 3-Oxohexanoyl-CoA (R01177, EC 2.3.1.16, 2.3.1.9). Catalysed by acetyl-CoA C-acetyltransferase: Hbl1158_05355, Hbl1158_08590, Hbl1158_08940; acetyl-CoA acyltransferase: Hbl1158_14315.
25) Butanoyl-CoA <=> Crotonoyl-CoA. Butanoyl-CoA + FAD <=> FADH2 + Crotonoyl-CoA (R01175, EC 1.3.8.7). Catalysed by acyl-CoA dehydrogenase: Hbl1158_05380, Hbl1158_15605.
26) Crotonoyl-CoA <=> (S)-3-Hydroxybutanoyl-CoA. (S)-3-Hydroxybutanoyl-CoA <=> Crotonoyl-CoA + H2O (R03026, EC 4.2.1.150, 4.2.1.17). Catalysed by short-chain-enoyl-CoA hydratase: Hbl1158_11205, Hbl1158_15285; enoyl-CoA hydratase / 3-hydroxyacyl-CoA dehydrogenase: Hbl1158_09830.
27) (S)-3-Hydroxybutanoyl-CoA <=> Acetoacetyl-CoA. (S)-3-Hydroxybutanoyl-CoA + NAD+ <=> Acetoacetyl-CoA + NADH + H+ (R01975, EC 1.1.1.35). Catalysed by enoyl-CoA hydratase / 3-hydroxyacyl-CoA dehydrogenase: Hbl1158_09830.
28) Acetoacetyl-CoA <=> Acetyl-CoA. Reaction R00238 (Hbl1158_05355, Hbl1158_08590, Hbl1158_08940, Hbl1158_14315), as in step 1 of module M00849.

## Reductive citrate cycle (Arnon-Buchanan cycle) (module M00173, partly present)
1) Acetyl-CoA <=> Pyruvate. Reaction R01196 (Hbl1158_10840, Hbl1158_10845, Hbl1158_05030, Hbl1158_05025), as in the alternative to steps 1-3 of module M00307.
2) Pyruvate <=> Phosphoenolpyruvate. ATP + Pyruvate + H2O <=> AMP + Phosphoenolpyruvate + Orthophosphate (R00199, EC 2.7.9.2). Catalysed by pyruvate, water dikinase: ppsA (Hbl1158_07485).
3) Phosphoenolpyruvate <=> Oxaloacetate. Orthophosphate + Oxaloacetate <=> H2O + Phosphoenolpyruvate + CO2 (R00345, EC 4.1.1.31). Catalysed by phosphoenolpyruvate carboxylase: Hbl1158_12810.
4) Oxaloacetate <=> (S)-Malate. Reaction R00342 (mdh), as in step 10 of module M00009.
5) (S)-Malate <=> Fumarate. Reaction R01082 (Hbl1158_09260), as in step 9 of module M00009.
6) Fumarate <=> Succinate. Reaction R02164 (Hbl1158_09780, Hbl1158_09785, sdhC, Hbl1158_09790), as in step 8 of module M00009.
7) Succinate <=> Succinyl-CoA. Reaction R00405 (sucD, sucC), as in step 7 of module M00009.
8) Succinyl-CoA <=> 2-Oxoglutarate. Reaction R01197 (Hbl1158_05030, Hbl1158_05025), as in the alternative to steps 4-5 of module M00009.
9) 2-Oxoglutarate <=> Isocitrate. Reaction R00267 (icd), as in step 3 of module M00009.
10) Isocitrate <=> cis-Aconitate. Reaction R01900 (Hbl1158_14225, Hbl1158_16335), as in step 2 of module M00009.
11) cis-Aconitate <=> Citrate. Reaction R01325 (Hbl1158_14225, Hbl1158_16335), as in step 2 of module M00009.
12) Citrate <=> (3S)-Citryl-CoA. Reaction R01322. No gene is listed for this step.
13) (3S)-Citryl-CoA <=> Oxaloacetate + Acetyl-CoA. Reaction R00354. No gene is listed for this step.

## Cobalamin biosynthesis, anaerobic, uroporphyrinogen III => sirohydrochlorin => cobyrinate a,c-diamide (module M00924, partly present)
1) Uroporphyrinogen III <=> Precorrin 2. 2 S-Adenosyl-L-methionine + Uroporphyrinogen III <=> 2 S-Adenosyl-L-homocysteine + Precorrin 2 (R03194, EC 2.1.1.107). Catalysed by uroporphyrin-III C-methyltransferase: cobA (Hbl1158_01700).
2) Precorrin 2 <=> Sirohydrochlorin. Precorrin 2 + NAD+ <=> Sirohydrochlorin + NADH + H+ (R03947, EC 1.3.1.76). Catalysed by precorrin-2 dehydrogenase: Hbl1158_13445.
3) Sirohydrochlorin <=> Cobalt-sirohydrochlorin. Sirohydrochlorin + Cobalt ion <=> Cobalt-sirohydrochlorin + 2 H+ (R05807, EC 4.99.1.3). Catalysed by sirohydrochlorin cobaltochelatase: Hbl1158_00250, Hbl1158_12250.
4) Cobalt-sirohydrochlorin <=> Cobalt-factor III. Cobalt-sirohydrochlorin + S-Adenosyl-L-methionine <=> Cobalt-factor III + S-Adenosyl-L-homocysteine (R05808, EC 2.1.1.151). Catalysed by precorrin-2/cobalt-factor-2 C20-methyltransferase: Hbl1158_00215.
5) Cobalt-factor III <=> Cobalt-precorrin 4. S-Adenosyl-L-methionine + Cobalt-factor III + Reduced acceptor <=> S-Adenosyl-L-homocysteine + Cobalt-precorrin 4 + Acceptor (R11580, EC 2.1.1.272). Catalysed by precorrin-3B C17-methyltransferase / cobalt-factor III methyltransferase: Hbl1158_00230, cobJ (Hbl1158_00235).
6) Cobalt-precorrin 4 <=> Cobalt-precorrin 5A. Cobalt-precorrin 4 + S-Adenosyl-L-methionine <=> Cobalt-precorrin 5A + S-Adenosyl-L-homocysteine (R05810, EC 2.1.1.271). Catalysed by precorrin-4/cobalt-precorrin-4 C11-methyltransferase: Hbl1158_00220.
7) Cobalt-precorrin 5A <=> Cobalt-precorrin 5B. Cobalt-precorrin 5A + H2O <=> Cobalt-precorrin 5B + Acetaldehyde (R07772, EC 3.7.1.12). Catalysed by cobalt-precorrin 5A hydrolase: cbiG (Hbl1158_00225).
8) Cobalt-precorrin 5B <=> Cobalt-precorrin 6. Reaction R07773. No gene is listed for this step.
9) Cobalt-precorrin 6 <=> Cobalt-dihydro-precorrin 6. Reaction R05812. No gene is listed for this step.
10) Cobalt-dihydro-precorrin 6 <=> Cobalt-precorrin 7. Cobalt-dihydro-precorrin 6 + S-Adenosyl-L-methionine <=> Cobalt-precorrin 7 + S-Adenosyl-L-homocysteine + CO2 (R07774, EC 2.1.1.196). Catalysed by cobalt-precorrin-6B (C15)-methyltransferase: cbiT (Hbl1158_00210).
11) Cobalt-precorrin 7 <=> Cobalt-precorrin 8. Cobalt-precorrin 7 + S-Adenosyl-L-methionine <=> Cobalt-precorrin 8 + S-Adenosyl-L-homocysteine (R07775, EC 2.1.1.289). Catalysed by cobalt-precorrin-7 (C5)-methyltransferase: Hbl1158_00280.
12) Cobalt-precorrin 8 <=> Cobyrinate (R05814, EC 5.4.99.60). Catalysed by precorrin-8X/cobalt-precorrin-8 methylmutase: Hbl1158_00275.
13) Cobyrinate <=> Cob(II)yrinate a,c diamide. Cobyrinate + 2 L-Glutamine + 2 ATP + 2 H2O <=> Cob(II)yrinate a,c diamide + 2 L-Glutamate + 2 ADP + 2 Orthophosphate (R05815, EC 6.3.5.11). Catalysed by cobyrinic acid a,c-diamide synthase: Hbl1158_02695.

## Glycolysis (Embden-Meyerhof pathway), glucose => pyruvate (module M00001, partly present)
1) alpha-D-Glucose <=> alpha-D-Glucose 6-phosphate. ATP + alpha-D-Glucose <=> ADP + alpha-D-Glucose 6-phosphate (R01786, EC 2.7.1.2). Catalysed by glucokinase: Hbl1158_04575.
2) alpha-D-Glucose 6-phosphate <=> D-Fructose 6-phosphate (R13199, EC 5.3.1.9). Catalysed by glucose-6-phosphate isomerase: Hbl1158_13920.
3) D-Fructose 6-phosphate <=> D-Fructose 1,6-bisphosphate. Reaction R00756 or R05805. No gene is listed for this step.
4) D-Fructose 1,6-bisphosphate <=> Glycerone phosphate + D-Glyceraldehyde 3-phosphate (R01068, EC 4.1.2.13). Catalysed by fructose-bisphosphate aldolase, class I: Hbl1158_11820; fructose-bisphosphate aldolase / 2-amino-3,7-dideoxy-D-threo-hept-6-ulosonate synthase: Hbl1158_05910.
5) Glycerone phosphate <=> D-Glyceraldehyde 3-phosphate. Reaction R01015 (tpiA), as in step 1 of module M00002.
6) D-Glyceraldehyde 3-phosphate <=> 3-Phospho-D-glyceroyl phosphate. Reaction R01061 (gap, Hbl1158_05285), as in step 2 of module M00002. Alternatively: Reaction R01063 (Hbl1158_05285), as in step 2 of module M00002.
7) 3-Phospho-D-glyceroyl phosphate <=> 3-Phospho-D-glycerate. Reaction R01512 (Hbl1158_05290), as in step 3 of module M00002.
8) 3-Phospho-D-glycerate <=> 2-Phospho-D-glycerate. Reaction R01518 (gpmI, Hbl1158_15600), as in step 4 of module M00002.
9) 2-Phospho-D-glycerate <=> Phosphoenolpyruvate. Reaction R00658 (eno), as in step 5 of module M00002.
10) Phosphoenolpyruvate <=> Pyruvate. Reaction R00200 (pyk), as in step 6 of module M00002.

## Lysine biosynthesis, succinyl-DAP pathway, aspartate => lysine (module M00016, partly present)
1) L-Aspartate <=> 4-Phospho-L-aspartate. Reaction R00480 (Hbl1158_14910), as in step 1 of module M00018.
2) 4-Phospho-L-aspartate <=> L-Aspartate 4-semialdehyde. Reaction R02291 (asd), as in step 2 of module M00018.
3) L-Aspartate 4-semialdehyde <=> (2S,4S)-4-Hydroxy-2,3,4,5-tetrahydrodipicolinate. L-Aspartate 4-semialdehyde + Pyruvate <=> (2S,4S)-4-Hydroxy-2,3,4,5-tetrahydrodipicolinate + H2O (R10147, EC 4.3.3.7). Catalysed by 4-hydroxy-tetrahydrodipicolinate synthase: dapA (Hbl1158_07575), Hbl1158_14115.
4) (2S,4S)-4-Hydroxy-2,3,4,5-tetrahydrodipicolinate <=> 2,3,4,5-Tetrahydrodipicolinate. 2,3,4,5-Tetrahydrodipicolinate + NAD+ + H2O <=> (2S,4S)-4-Hydroxy-2,3,4,5-tetrahydrodipicolinate + NADH + H+ (R04198, EC 1.17.1.8). Catalysed by 4-hydroxy-tetrahydrodipicolinate reductase: dapB (Hbl1158_07580). Alternatively: 2,3,4,5-Tetrahydrodipicolinate + NADP+ + H2O <=> (2S,4S)-4-Hydroxy-2,3,4,5-tetrahydrodipicolinate + NADPH + H+ (R04199, EC 1.17.1.8). Catalysed by 4-hydroxy-tetrahydrodipicolinate reductase: dapB.
5) 2,3,4,5-Tetrahydrodipicolinate <=> N-Succinyl-2-L-amino-6-oxoheptanedioate. Succinyl-CoA + 2,3,4,5-Tetrahydrodipicolinate + H2O <=> CoA + N-Succinyl-2-L-amino-6-oxoheptanedioate (R04365, EC 2.3.1.117). Catalysed by 2,3,4,5-tetrahydropyridine-2,6-dicarboxylate N-succinyltransferase: Hbl1158_07585.
6) N-Succinyl-2-L-amino-6-oxoheptanedioate <=> N-Succinyl-LL-2,6-diaminoheptanedioate. Reaction R04475. No gene is listed for this step.
7) N-Succinyl-LL-2,6-diaminoheptanedioate <=> LL-2,6-Diaminoheptanedioate. N-Succinyl-LL-2,6-diaminoheptanedioate + H2O <=> Succinate + LL-2,6-Diaminoheptanedioate (R02734, EC 3.5.1.18). Catalysed by succinyl-diaminopimelate desuccinylase: Hbl1158_07600.
8) LL-2,6-Diaminoheptanedioate <=> meso-2,6-Diaminoheptanedioate (R02735, EC 5.1.1.7). Catalysed by diaminopimelate epimerase: dapF (Hbl1158_07595).
9) meso-2,6-Diaminoheptanedioate <=> L-Lysine. meso-2,6-Diaminoheptanedioate <=> L-Lysine + CO2 (R00451, EC 4.1.1.20). Catalysed by diaminopimelate decarboxylase: lysA (Hbl1158_07590).

## Deoxyribonucleotide biosynthesis, ADP/GDP/CDP/UDP => dATP/dGTP/dCTP/dUTP (module M00053, partly present)
1) ADP <=> dADP. dADP + Thioredoxin disulfide + H2O <=> Thioredoxin + ADP (R02017, EC 1.17.4.1). Catalysed by ribonucleoside-diphosphate reductase alpha chain: Hbl1158_12890.
2) dADP <=> dATP. ATP + dADP <=> ADP + dATP (R01137, EC 2.7.4.6). Catalysed by nucleoside-diphosphate kinase: ndk.
3) New starting compound: GDP <=> dGDP. dGDP + Thioredoxin disulfide + H2O <=> GDP + Thioredoxin (R02019, EC 1.17.4.1). Catalysed by ribonucleoside-diphosphate reductase alpha chain: Hbl1158_12890.
4) dGDP <=> dGTP. ATP + dGDP <=> ADP + dGTP (R01857, EC 2.7.4.6). Catalysed by nucleoside-diphosphate kinase: ndk.
5) New starting compound: CDP <=> dCDP. dCDP + Thioredoxin disulfide + H2O <=> Thioredoxin + CDP (R02024, EC 1.17.4.1). Catalysed by ribonucleoside-diphosphate reductase alpha chain: Hbl1158_12890.
6) dCDP <=> dCTP. ATP + dCDP <=> ADP + dCTP (R02326, EC 2.7.4.6). Catalysed by nucleoside-diphosphate kinase: ndk.
7) New starting compound: UDP <=> dUDP. dUDP + Thioredoxin disulfide + H2O <=> Thioredoxin + UDP (R02018, EC 1.17.4.1). Catalysed by ribonucleoside-diphosphate reductase alpha chain: Hbl1158_12890.
8) dUDP <=> dUTP. ATP + dUDP <=> ADP + dUTP (R02331, EC 2.7.4.6). Catalysed by nucleoside-diphosphate kinase: ndk.

## Cobalamin biosynthesis, cobyrinate a,c-diamide => cobalamin (module M00122, partly present)
1) Cob(II)yrinate a,c diamide <=> Adenosyl cobyrinate a,c diamide. 2 ATP + 2 Cob(II)yrinate a,c diamide + [Reduced NADPH---hemoprotein reductase] <=> 2 Triphosphate + 2 Adenosyl cobyrinate a,c diamide + [Oxidized NADPH---hemoprotein reductase] (R12184, EC 2.5.1.17). Catalysed by cob(I)alamin adenosyltransferase: Hbl1158_04060; cob(I)alamin adenosyltransferase: Hbl1158_02660.
2) Adenosyl cobyrinate a,c diamide <=> Adenosyl cobyrinate hexaamide. Adenosyl cobyrinate a,c diamide + 4 L-Glutamine + 4 ATP + 4 H2O <=> Adenosyl cobyrinate hexaamide + 4 L-Glutamate + 4 Orthophosphate + 4 ADP (R05225, EC 6.3.5.10). Catalysed by adenosylcobyric acid synthase: Hbl1158_02655.
3) Adenosyl cobyrinate hexaamide <=> Adenosyl cobinamide. ATP + Adenosyl cobyrinate hexaamide + (R)-1-Aminopropan-2-ol <=> ADP + Orthophosphate + Adenosyl cobinamide (R07302, EC 6.3.1.10). Catalysed by adenosylcobinamide-phosphate synthase: Hbl1158_02685.
4) Adenosyl cobinamide <=> Adenosyl cobinamide phosphate. Adenosyl cobinamide + ATP <=> Adenosyl cobinamide phosphate + ADP (R05221, EC 2.7.1.156). Catalysed by adenosylcobinamide kinase / adenosylcobinamide-phosphate guanylyltransferase: Hbl1158_02835. Alternatively: Adenosyl cobinamide + GTP <=> Adenosyl cobinamide phosphate + GDP (R06558, EC 2.7.1.156). Catalysed by adenosylcobinamide kinase / adenosylcobinamide-phosphate guanylyltransferase: Hbl1158_02835.
- Alternative to steps 3-4: Adenosyl cobyrinate hexaamide <=> Adenosyl cobinamide phosphate. Adenosyl cobyrinate hexaamide + D-1-Aminopropan-2-ol O-phosphate + ATP <=> Adenosyl cobinamide phosphate + ADP + Orthophosphate (R06529, EC 6.3.1.10). Catalysed by adenosylcobinamide-phosphate synthase: Hbl1158_02685.
5) Adenosyl cobinamide phosphate <=> Adenosine-GDP-cobinamide. Adenosyl cobinamide phosphate + GTP <=> Adenosine-GDP-cobinamide + Diphosphate (R05222, EC 2.7.7.62). Catalysed by adenosylcobinamide kinase / adenosylcobinamide-phosphate guanylyltransferase: Hbl1158_02835; adenosylcobinamide-phosphate guanylyltransferase: Hbl1158_02675.
6) New starting compound: Dimethylbenzimidazole <=> N1-(5-Phospho-alpha-D-ribosyl)-5,6-dimethylbenzimidazole. Reaction R04148. No gene is listed for this step.
7) N1-(5-Phospho-alpha-D-ribosyl)-5,6-dimethylbenzimidazole <=> alpha-Ribazole. Reaction R04594. No gene is listed for this step.
8) Adenosine-GDP-cobinamide + alpha-Ribazole <=> Cobamide coenzyme. Cobamide coenzyme + GMP <=> Adenosine-GDP-cobinamide + alpha-Ribazole (R05223, EC 2.7.8.26). Catalysed by adenosylcobinamide-GDP ribazoletransferase: cobS (Hbl1158_02680).

## Formaldehyde assimilation, serine pathway (module M00346, partly present)
1) Glycine <=> L-Serine. 5,10-Methylenetetrahydrofolate + Glycine + H2O <=> Tetrahydrofolate + L-Serine (R00945, EC 2.1.2.1). Catalysed by glycine hydroxymethyltransferase: Hbl1158_08690.
2) L-Serine <=> Hydroxypyruvate. L-Serine + Glyoxylate <=> Hydroxypyruvate + Glycine (R00588, EC 2.6.1.45). Catalysed by alanine-glyoxylate transaminase / serine-glyoxylate transaminase / serine-pyruvate transaminase: Hbl1158_09860.
3) Hydroxypyruvate <=> D-Glycerate. Reaction R01388. No gene is listed for this step.
4) D-Glycerate <=> 2-Phospho-D-glycerate. D-Glycerate + ATP <=> 2-Phospho-D-glycerate + ADP (R08572, EC 2.7.1.165). Catalysed by glycerate 2-kinase: Hbl1158_15690.
5) 2-Phospho-D-glycerate <=> Phosphoenolpyruvate. Reaction R00658 (eno), as in step 5 of module M00002.
6) Phosphoenolpyruvate <=> Oxaloacetate. Reaction R00345 (Hbl1158_12810), as in step 3 of module M00173.
7) Oxaloacetate <=> (S)-Malate. Reaction R00342 (mdh), as in step 10 of module M00009.
8) (S)-Malate <=> L-Malyl-CoA. Reaction R01256. No gene is listed for this step.
9) L-Malyl-CoA <=> Glyoxylate. Reaction R00473 (Hbl1158_08495), as in step 5 of module M00012.
10) Glyoxylate <=> Glycine. Reaction R00588 (Hbl1158_09860), as in step 2 of module M00346.

## Methionine biosynthesis, aspartate => homoserine => methionine (module M00017, partly present)
1) L-Aspartate <=> 4-Phospho-L-aspartate. Reaction R00480 (Hbl1158_14910), as in step 1 of module M00018.
2) 4-Phospho-L-aspartate <=> L-Aspartate 4-semialdehyde. Reaction R02291 (asd), as in step 2 of module M00018.
3) L-Aspartate 4-semialdehyde <=> L-Homoserine. Reaction R01773 (Hbl1158_04440), as in step 3 of module M00018. Alternatively: Reaction R01775 (Hbl1158_04440), as in step 3 of module M00018.
4) L-Homoserine <=> O-Succinyl-L-homoserine. Succinyl-CoA + L-Homoserine <=> CoA + O-Succinyl-L-homoserine (R01777, EC 2.3.1.46). Catalysed by homoserine O-acetyltransferase/O-succinyltransferase: metX (Hbl1158_01600).
5) O-Succinyl-L-homoserine <=> L-Cystathionine. Reaction R03260. No gene is listed for this step.
6) From the product of step 3: L-Homoserine <=> O-Phospho-L-homoserine. Reaction R01771 (Hbl1158_07020), as in step 4 of module M00018.
7) O-Phospho-L-homoserine <=> L-Cystathionine. Reaction R13363. No gene is listed for this step.
8) L-Cystathionine <=> L-Homocysteine. Reaction R01286. No gene is listed for this step.
9) L-Homocysteine <=> L-Methionine. 5-Methyltetrahydropteroyltri-L-glutamate + L-Homocysteine <=> Tetrahydropteroyltri-L-glutamate + L-Methionine (R04405, EC 2.1.1.14). Catalysed by 5-methyltetrahydropteroyltriglutamate--homocysteine methyltransferase: Hbl1158_08370, Hbl1158_08375.

## Siroheme biosynthesis, glutamyl-tRNA => siroheme (module M00846, partly present)
1) L-Glutamyl-tRNA(Glu) <=> (S)-4-Amino-5-oxopentanoate. L-Glutamyl-tRNA(Glu) + NADPH + H+ <=> (S)-4-Amino-5-oxopentanoate + tRNA(Glu) + NADP+ (R04109, EC 1.2.1.70). Catalysed by glutamyl-tRNA reductase: hemA (Hbl1158_13440).
2) (S)-4-Amino-5-oxopentanoate <=> 5-Aminolevulinate. 5-Aminolevulinate <=> (S)-4-Amino-5-oxopentanoate (R02272, EC 5.4.3.8). Catalysed by glutamate-1-semialdehyde 2,1-aminomutase: Hbl1158_01685.
3) 5-Aminolevulinate <=> Porphobilinogen. 2 5-Aminolevulinate <=> Porphobilinogen + 2 H2O (R00036, EC 4.2.1.24). Catalysed by porphobilinogen synthase: hemB (Hbl1158_14435).
4) Porphobilinogen <=> Hydroxymethylbilane. 4 Porphobilinogen + H2O <=> Hydroxymethylbilane + 4 Ammonia (R00084, EC 2.5.1.61). Catalysed by hydroxymethylbilane synthase: hemC (Hbl1158_01705).
5) Hydroxymethylbilane <=> Uroporphyrinogen III. Hydroxymethylbilane <=> Uroporphyrinogen III + H2O (R03165, EC 4.2.1.75). Catalysed by uroporphyrinogen-III synthase: Hbl1158_01695.
6) Uroporphyrinogen III <=> Precorrin 2. Reaction R03194 (cobA), as in step 1 of module M00924.
7) Precorrin 2 <=> Sirohydrochlorin. Reaction R03947 (Hbl1158_13445), as in step 2 of module M00924.
8) Sirohydrochlorin <=> Siroheme. Reaction R02864. No gene is listed for this step.

## Cobalamin biosynthesis, aerobic, uroporphyrinogen III => precorrin 2 => cobyrinate a,c-diamide (module M00925, partly present)
1) Uroporphyrinogen III <=> Precorrin 2. Reaction R03194 (cobA), as in step 1 of module M00924.
2) Precorrin 2 <=> Precorrin 3A. S-Adenosyl-L-methionine + Precorrin 2 <=> S-Adenosyl-L-homocysteine + Precorrin 3A + H+ (R03948, EC 2.1.1.130). Catalysed by precorrin-2/cobalt-factor-2 C20-methyltransferase: Hbl1158_00215.
3) Precorrin 3A <=> Precorrin 3B. Reaction R05217. No gene is listed for this step.
4) Precorrin 3B <=> Precorrin 4. S-Adenosyl-L-methionine + Precorrin 3B <=> S-Adenosyl-L-homocysteine + Precorrin 4 (R05180, EC 2.1.1.131). Catalysed by precorrin-3B C17-methyltransferase / cobalt-factor III methyltransferase: Hbl1158_00230, cobJ.
5) Precorrin 4 <=> Precorrin 5. S-Adenosyl-L-methionine + Precorrin 4 <=> S-Adenosyl-L-homocysteine + Precorrin 5 (R05181, EC 2.1.1.133). Catalysed by precorrin-4/cobalt-precorrin-4 C11-methyltransferase: Hbl1158_00220.
6) Precorrin 5 <=> Precorrin 6X. Reaction R05219. No gene is listed for this step.
7) Precorrin 6X <=> Precorrin 6Y. Reaction R05150. No gene is listed for this step.
8) Precorrin 6Y <=> Precorrin 8X. Reaction R05149. No gene is listed for this step.
9) Precorrin 8X <=> Hydrogenobyrinate (R05177, EC 5.4.99.61). Catalysed by precorrin-8X/cobalt-precorrin-8 methylmutase: Hbl1158_00275.
10) Hydrogenobyrinate <=> Hydrogenobyrinate a,c diamide. Hydrogenobyrinate + 2 L-Glutamine + 2 ATP + 2 H2O <=> Hydrogenobyrinate a,c diamide + 2 Orthophosphate + 2 L-Glutamate + 2 ADP (R05224, EC 6.3.5.9). Catalysed by cobyrinic acid a,c-diamide synthase: Hbl1158_02695.
11) Hydrogenobyrinate a,c diamide <=> Cob(II)yrinate a,c diamide. Hydrogenobyrinate a,c diamide + Cobalt ion + ATP + H2O <=> Cob(II)yrinate a,c diamide + Orthophosphate + ADP + H+ (R05227, EC 6.6.1.2). Catalysed by cobaltochelatase CobN: cobN (Hbl1158_00270).

## De novo pyrimidine biosynthesis, glutamine (+ PRPP) => UMP (module M00051, partly present)
1) L-Glutamine <=> Carbamoyl phosphate. 2 ATP + L-Glutamine + HCO3- + H2O <=> 2 ADP + Orthophosphate + L-Glutamate + Carbamoyl phosphate (R00575, EC 6.3.5.5). Catalysed by carbamoyl-phosphate synthase large subunit: carB (Hbl1158_05875); carbamoyl-phosphate synthase small subunit: carA (Hbl1158_13410).
2) Carbamoyl phosphate <=> N-Carbamoyl-L-aspartate. Carbamoyl phosphate + L-Aspartate <=> Orthophosphate + N-Carbamoyl-L-aspartate (R01397, EC 2.1.3.2). Catalysed by aspartate carbamoyltransferase regulatory subunit: pyrI (Hbl1158_11650).
3) N-Carbamoyl-L-aspartate <=> (S)-Dihydroorotate. (S)-Dihydroorotate + H2O <=> N-Carbamoyl-L-aspartate (R01993, EC 3.5.2.3). Catalysed by dihydroorotase: Hbl1158_14610.
4) (S)-Dihydroorotate <=> Orotate. (S)-Dihydroorotate + Quinone <=> Orotate + Hydroquinone (R01868, EC 1.3.5.2). Catalysed by dihydroorotate dehydrogenase: Hbl1158_00870.
